Fatty Acid Degradation in Staphylococcus equorum
Subsystem of KBase model GCF_001432245.1, a genome-scale metabolic model of Staphylococcus equorum. It holds 3 reactions and 7 genes.
The model file names no subsystems; reactions are grouped by the subsystem or pathway that their identifiers have in BiGG, VMH, KEGG or MetaCyc, so a group may be only a fragment of its pathway.

- NAD + (S)-3-Hydroxybutyryl-CoA <=> NADH + H+ + Acetoacetyl-CoA in the cytosol. (S)-3-Hydroxybutanoyl-CoA:NAD+ oxidoreductase (EC 1.1.1.211, 1.1.1.35), encoded by SE1039_RS00330 and SE1039_RS10765 and SE1039_RS10265 and SE1039_RS11605.
- 2 Acetyl-CoA <=> CoA + Acetoacetyl-CoA in the cytosol. Acetyl-CoA:acetyl-CoA C-acetyltransferase (EC 2.3.1.9), encoded by (SE1039_RS11265 and SE1039_RS02055 and SE1039_RS00335) or (SE1039_RS11265 and SE1039_RS02055).
- 8 NADH + NADP + 9 Acetyl-CoA + 8 H2O2 + 8 H+ => 8 H2O + 8 NAD + NADPH + 8 O2 + 8 CoA + Octadecenoyl-CoA in the cytosol. Fatty acid oxidation (double bond on even num. carbon), peroxisomal, no gene assigned.

Genes: SE1039_RS00330, SE1039_RS10765, SE1039_RS10265, SE1039_RS11605, SE1039_RS11265, SE1039_RS02055, SE1039_RS00335